R Group Synthesis in Homo sapiens
Subsystem of A498_Zielinski_2017_core (PhysiCelldFBA/dfba_sbml_models), a genome-scale metabolic model of Homo sapiens. It holds 5 reactions.
The model file names no subsystems; reactions are grouped by the subsystem or pathway that their identifiers have in BiGG, VMH, KEGG or MetaCyc, so a group may be only a fragment of its pathway.

1. R group coenzyme a ligase
   R total Coenzyme A + H2O <-> R total + CoA + H+  (cytosol)

2. R group coenzyme a ligase
   R total 2 coenzyme A + H2O <-> R total 2 position + CoA + H+  (cytosol)

3. R group to palmitate conversion
   R total Coenzyme A <-> Palmitoyl-CoA (n-C16:0CoA)  (cytosol)

4. R group artificial flux
   Palmitoyl-CoA (n-C16:0CoA) -> R group 1 Coenzyme A homo sapiens  (cytosol)

5. R group to palmitate conversion
   R total 2 coenzyme A <-> Palmitoyl-CoA (n-C16:0CoA)  (cytosol)